One subsystem of AGORA2 Staphylococcus aureus subsp aureus 21310, a genome-scale metabolic model of Staphylococcus aureus subsp aureus 21310, version 2.01: 67 reactions and 31 genes.

reaction | equation | compartment | EC | gene rule | PMID
2,3-Cyclic UMP 3-nucleotidohydrolase | 2,3-cyclic UMP(1-) + H2O -> 3-UMP(2-) + H+ | cytosol | 3.1.4.16 | SA21310_RS05875 or SA21310_RS14825 | -
2,3-Cyclic CMP 3-nucleotidohydrolase | 2,3-Cyclic CMP + H2O -> 3-cmp + H+ | cytosol | 3.1.4.16 | SA21310_RS05875 or SA21310_RS14825 | -
2,3-Cyclic AMP 3-nucleotidohydrolase | 2,3-Cyclic AMP + H2O -> 3-AMP(2-) + H+ | cytosol | 3.1.4.16 | SA21310_RS14825 or SA21310_RS05875 | -
2,3-Cyclic GMP 3-nucleotidohydrolase | 2,3-Cyclic GMP + H2O -> 3-GMP + H+ | cytosol | 3.1.4.16 | SA21310_RS14825 or SA21310_RS05875 | -
Adenylate Kinase | AMP + ATP <-> 2 ADP | cytosol | 2.7.4.3 | 904760.3.2515_17.peg | -
adenylate kinase (Inorganic triphosphate) | AMP + triphosphate(5-) <-> ADP + Diphosphate | cytosol | 2.7.4.3 | SA21310_RS16760 | -
Adentylate Kinase (GTP) | AMP + GTP <-> ADP + GDP | cytosol | 2.7.4.10, 2.7.4.4 | 904760.3.2515_17.peg | -
Adenylate Cyclase | ATP -> 3,5-cyclic AMP(1-) + Diphosphate | cytosol | 4.6.1.1 | SA21310_RS14720 or SA21310_RS14720 | -
ADPribose Diphosphatase | ADPribose + H2O -> AMP + 2 H+ + alpha-D-Ribose 5-phosphate | cytosol | 3.6.1.13 | SA21310_RS09275 | -
3, 5-Bisphosphate Nucleotidase | H2O + adenosine 3,5-bismonophosphate(4-) -> AMP + phosphate | cytosol | 3.1.3.7, 3.1.3.97 | - | -
ATPcytidine 5-Phosphotransferase | ATP + Cytidine -> ADP + CMP + H+ | cytosol | 2.7.1.213, 2.7.1.48 | SA21310_RS13935 | -
cytidine kinase (GTP) | Cytidine + GTP -> CMP + GDP + H+ | cytosol | 2.7.1.213, 2.7.1.48 | SA21310_RS13935 | -
Cytidylate Kinase (CMP) | ATP + CMP <-> ADP + CDP | cytosol | 2.7.4.14, 2.7.4.25 | SA21310_RS15775 | -
adenylate kinase (CTP) | AMP + CTP <-> ADP + CDP | cytosol | - | 904760.3.2515_17.peg | -
Nucleoside-Diphosphate Kinase (ATP:CDP) | ATP + CDP <-> ADP + CTP | cytosol | 2.7.4.6 | SA21310_RS15730 | -
ribonucleoside-triphosphate reductase (CTP) | CTP + Reduced thioredoxin -> dCTP + H2O + Oxidized thioredoxin | cytosol | 1.17.4.2 | SA21310_RS12640 | -
adenylate kinase (dCTP) | AMP + dCTP <-> ADP + dCDP | cytosol | - | 904760.3.2515_17.peg | -
Cytidylate Kinase (dCMP) | ATP + dCMP <-> ADP + dCDP | cytosol | 2.7.4.13, 2.7.4.14, 2.7.4.25 | SA21310_RS15775 | -
Nucleoside-Diphosphate Kinase (ATP:dCDP) | ATP + dCDP <-> ADP + dCTP | cytosol | 2.7.4.6 | SA21310_RS15730 | -
Ribonucleoside-Diphosphate Reductase (CDP) | CDP + Reduced thioredoxin -> dCDP + H2O + Oxidized thioredoxin | cytosol | 1.17.4.1 | SA21310_RS08090 and SA21310_RS08095 and SA21310_RS08085 | -
Deoxyuridine Kinase (ATP:Deoxyuridine) | ATP + Deoxyuridine -> ADP + dUMP + H+ | cytosol | 2.7.1.145, 2.7.1.21 | SA21310_RS12080 | -
Thymidylate Synthase | dUMP + 5,10-Methylenetetrahydrofolate -> 7,8-Dihydrofolate + dTMP | cytosol | 2.1.1.45 | 904760.3.2350_20.peg or 904760.3.2472_20.peg | -
DTMP Kinase | ATP + dTMP -> ADP + dTDP | cytosol | 2.7.4.12, 2.7.4.13, 2.7.4.9 | SA21310_RS07165 | -
adenylate kinase (dTTP) | AMP + dTTP <-> ADP + dTDP | cytosol | - | 904760.3.2515_17.peg | -
Nucleoside-Diphosphate Kinase (ATP:dTDP) | ATP + dTDP <-> ADP + dTTP | cytosol | 2.7.4.6 | SA21310_RS15730 | -
Deoxyuridine Phosphorylase | Deoxyuridine + phosphate <-> 2-Deoxy-D-ribose 1-phosphate + uracil | cytosol | 2.4.2.1, 2.4.2.2, 2.4.2.3, 2.4.2.4 | (SA21310_RS13435 or SA21310_RS07550) or SA21310_RS12165 | -
Inosine hydrolase | H2O + Inosine -> Hypoxanthine + D-ribose | cytosol | 3.2.2.8 | SA21310_RS06155 | -
Nucleoside-Diphosphate Kinase (ATP:GDP) | ATP + GDP <-> ADP + GTP | cytosol | 2.7.4.6 | SA21310_RS15730 | -
Nucleoside-Diphosphate Kinase (ATP:UDP) | ATP + UDP <-> ADP + UTP | cytosol | 2.7.4.6 | 904760.3.2317_16.peg | -
CTP Synthase (NH3) | ATP + Ammonium + UTP -> ADP + CTP + 2 H+ + phosphate | cytosol | 6.3.4.2 | SA21310_RS12120 | -
UTPcytidine 5-phosphotransferase | Cytidine + UTP -> CMP + H+ + UDP | cytosol | 2.7.1.48 | SA21310_RS13935 | -
ribonucleoside-triphosphate reductase (UTP) | Reduced thioredoxin + UTP -> dUTP + H2O + Oxidized thioredoxin | cytosol | 1.17.4.2 | SA21310_RS12640 | -
adenylate kinase (dUTP) | AMP + dUTP <-> ADP + dUDP | cytosol | - | 904760.3.2515_17.peg | -
Nucleoside-Diphosphate Kinase (ATP:dUDP) | ATP + dUDP <-> ADP + dUTP | cytosol | 2.7.4.6 | SA21310_RS15730 | -
Uridine triphosphate:AMP phosphotransferase | AMP + UTP <-> ADP + UDP | cytosol | 2.7.4.10 | 904760.3.2515_17.peg | -
5-Nucleotidase (AMP) | AMP + H2O -> Adenosine + phosphate | cytosol | 3.1.3.5 | SA21310_RS11275 | -
Purine-Nucleoside Phosphorylase (Adenosine) | Adenosine + phosphate <-> Adenine + alpha-D-Ribose 1-phosphate | cytosol | 2.4.2.1 | SA21310_RS13435 or SA21310_RS07550 | -
Purine-Nucleoside Phosphorylase (Xanthosine) | phosphate + xanthosine <-> alpha-D-Ribose 1-phosphate + Xanthine | cytosol | 2.4.2.-, 2.4.2.1 | SA21310_RS13435 or SA21310_RS07550 | -
Ribonucleoside-Diphosphate Reductase (ADP) | ADP + Reduced thioredoxin -> dADP + H2O + Oxidized thioredoxin | cytosol | 1.17.4.1 | SA21310_RS08085 and SA21310_RS08095 and SA21310_RS08090 | -
adenylate kinase (dATP) | AMP + dATP <-> ADP + dADP | cytosol | - | 904760.3.2515_17.peg | -
guanylate kinase (GMPdATP) | dATP + GMP <-> dADP + GDP | cytosol | 2.7.4.8 | SA21310_RS04765 | -
Nucleoside-Diphosphate Kinase (ATP:dADP) | ATP + dADP <-> ADP + dATP | cytosol | 2.7.4.6 | SA21310_RS15730 | -
ATP:AMP Phosphotransferase Ec:2.7.4.11 | ATP + dAMP(2-) <-> ADP + dADP | cytosol | 2.7.4.11 | SA21310_RS16760 | -
Ribonucleoside-Diphosphate Reductase (GDP) | GDP + Reduced thioredoxin -> dGDP + H2O + Oxidized thioredoxin | cytosol | 1.17.4.1 | SA21310_RS08090 and SA21310_RS08095 and SA21310_RS08085 | -
adenylate kinase (dGTP) | AMP + dGTP <-> ADP + dGDP | cytosol | - | 904760.3.2515_17.peg | -
Deoxyguanylate Kinase (dGMP:ATP) | ATP + dGMP <-> ADP + dGDP | cytosol | 2.7.4.12, 2.7.4.13, 2.7.4.8 | SA21310_RS04765 | -
Nucleoside-Diphosphate Kinase (ATP:dGDP) | ATP + dGDP <-> ADP + dGTP | cytosol | 2.7.4.6 | SA21310_RS15730 | -
Ribonucleoside-Diphosphate Reductase (UDP) | Reduced thioredoxin + UDP -> dUDP + H2O + Oxidized thioredoxin | cytosol | 1.17.4.1 | SA21310_RS08085 and SA21310_RS08090 and SA21310_RS08095 | -
ribonucleoside-triphosphate reductase (ATP) | ATP + Reduced thioredoxin -> dATP + H2O + Oxidized thioredoxin | cytosol | 1.17.4.2 | SA21310_RS12640 | -
ribonucleoside-triphosphate reductase (GTP) | GTP + Reduced thioredoxin -> dGTP + H2O + Oxidized thioredoxin | cytosol | 1.17.4.2 | SA21310_RS12640 | -
Thymidine Kinase (ATP:Thymidine) | ATP + Thymidine -> ADP + dTMP + H+ | cytosol | 2.7.1.145, 2.7.1.21 | SA21310_RS12080 | -
uridylate kinase (UMP) | ATP + UMP -> ADP + UDP | cytosol | 2.7.4.22 | - | -
Adenylosuccinate Synthase | L-aspartate + GTP + IMP -> N6-(1,2-Dicarboxyethyl)-AMP + GDP + 2 H+ + phosphate | cytosol | 6.3.4.4 | 904760.3.1417.peg | -
ITPcytidine 5-phosphotransferase | Cytidine + ITP(3-) -> CMP + H+ + IDP(3-) | cytosol | 2.7.4.14 | SA21310_RS15775 | -
Nucleoside-Diphosphate Kinase (ATP:IDP) | ATP + IDP(3-) <-> ADP + ITP(3-) | cytosol | 2.7.4.6 | SA21310_RS15730 | -
Deoxyadenosine Kinase | ATP + 2-deoxyadenosine -> ADP + dAMP(2-) + H+ | cytosol | 2.7.1.145, 2.7.1.74, 2.7.1.76 | (SA21310_RS07205 or SA21310_RS07200) and (SA21310_RS07205 or SA21310_RS07200) | -
5-Nucleotidase (dAMP) | dAMP(2-) + H2O -> 2-deoxyadenosine + phosphate | cytosol | 3.1.3.5, 3.1.3.89 | SA21310_RS11275 | -
Guanylate Kinase (GMP:ATP) | ATP + GMP <-> ADP + GDP | cytosol | 2.7.4.8 | SA21310_RS04765 | -
GMP Reductase | GMP + 2 H+ + NADPH -> IMP + NADP+ + Ammonium | cytosol | 1.7.1.7 | 904760.3.2439.peg | -
IMP Dehydrogenase | H2O + IMP + NAD+ -> H+ + NADH + Xanthosine 5-phosphate | cytosol | 1.1.1.205 | SA21310_RS12995 | -
GMP Synthase | ATP + L-glutamine + H2O + Xanthosine 5-phosphate -> AMP + L-glutamate + GMP + 2 H+ + Diphosphate | cytosol | 6.3.5.2 | 904760.3.1757_17.peg | -
5-Nucleotidase (GMP) | GMP + H2O -> Guanosine + phosphate | cytosol | 3.1.3.5 | SA21310_RS11275 | -
Guanosine ribohydrolase | Guanosine + H2O -> Guanine + D-ribose | cytosol | 3.2.2.1 | SA21310_RS06155 | -
5-Nucleotidase (XMP) | H2O + Xanthosine 5-phosphate -> phosphate + xanthosine | cytosol | 3.1.3.5 | SA21310_RS11275 | -
Xanthosine hydrolase | H2O + xanthosine -> D-ribose + Xanthine | cytosol | 3.2.2.8 | SA21310_RS06155 | -
5-Nucleotidase (dGMP) | dGMP + H2O -> Deoxyguanosine + phosphate | cytosol | 3.1.3.5, 3.1.3.89 | SA21310_RS11275 | -
ATP:Deoxyguanosine 5-Phosphotransferase | ATP + Deoxyguanosine -> ADP + dGMP + H+ | cytosol | 2.7.1.113 | (SA21310_RS07200 or SA21310_RS07205) and (SA21310_RS07205 or SA21310_RS07200) | -

Subsystem: Nucleotide interconversion